One subsystem of NT5023 (franciscozorrilla/melanie_screen_GEMs), a genome-scale metabolic model of an organism or community that the file does not name: 7 reactions and 8 genes.
The model file names no subsystems; reactions are grouped by the subsystem or pathway that their identifiers have in BiGG, VMH, KEGG or MetaCyc, so a group may be only a fragment of its pathway.

1. Acetaldehyde dehydrogenase (acetylating), EC 1.2.1.10
   Acetaldehyde + CoA + NAD+ <-> Acetyl-CoA + H+ + NADH  (cytosol)
   Genes: LR134354_1_2299

2. Phosphotransacetylase, EC 2.3.1.8
   Acetyl-CoA + Phosphate <-> Acetyl phosphate + CoA  (cytosol)
   Genes: LR134354_1_1784

3. Acetate kinase, EC 2.7.2.15
   Acetate + ATP <-> Acetyl phosphate + ADP  (cytosol)
   Genes: LR134354_1_1785 or LR134354_1_2002

4. Aldose reductase (acetol)
   Acetol + H+ + NADPH -> (S)-Propane-1,2-diol + NADP+  (cytosol)

5. Sodium transport out via ABC system, EC 3.6.3.15, 3.6.3.7
   ATP [cytosol] + H2O [cytosol] + Sodium [cytosol] -> ADP [cytosol] + H+ [cytosol] + Phosphate [cytosol] + Sodium [extracellular space]
   Genes: LR134354_1_1433

6. Pyruvate formate lyase, EC 2.3.1.54
   CoA + Pyruvate -> Acetyl-CoA + Formate  (cytosol)
   Genes: LR134354_1_1768 or LR134354_1_1769 or (LR134354_1_1768 and LR134354_1_1769)

7. Pyruvate flavodoxin oxidoreductase, EC 1.2.7.-, 1.2.7.1
   CoA + H+ + Pyruvate + Flavodoxin (oxidized) - obsolete -> Acetyl-CoA + CO2 + Flavodoxin (reduced) - obsolete  (cytosol)
   Genes: LR134354_1_1828

Genes: LR134354_1_2299, LR134354_1_1785, LR134354_1_2002, LR134354_1_1433, LR134354_1_1768, LR134354_1_1769, LR134354_1_1828, LR134354_1_1784

Subsystem: Pyruvate metabolism